One subsystem of 1359155.3 (emmamglass/PATHGENN), a genome-scale metabolic model of Anaplasma phagocytophilum str. ApWI1: 6 reactions and 3 genes.
The model file names no subsystems; reactions are grouped by the subsystem or pathway that their identifiers have in BiGG, VMH, KEGG or MetaCyc, so a group may be only a fragment of its pathway.
Gene identifiers with a prefix, such as halc:EY643_07630, appear to be sequence matches in KEGG and can belong to other species.

reaction | equation | compartment | EC | gene rule | PMID
Tryptamine:Oxygen Oxidoreductase(Deaminating) | Tryptamine + H2O + O2 -> H2O2 + Indoleacetaldehyde + NH3 | cytosol | 1.4.3.22, 1.4.3.4, 1.4.3.6 | halc:EY643_07630 | -
Serotonin Oxidase | Serotonin + H2O + O2 -> 5-Hydroxyindoleacetaldehyde + NH3 + H2O2 | cytosol | 1.4.3.4 | halc:EY643_07630 | -
3-Hydroxykynurenamine:Oxygen Oxidoreductase(Deaminating)(Flavin-Containing) | 3-Hydroxykynurenamine + O2 -> Quinoline-4,8-diol + NH3 + H2O2 | cytosol | 1.4.3.4 | halc:EY643_07630 | -
5-Hydroxykynurenamine:Oxygen Oxidoreductase(Deaminating)(Flavin-Containing) | 5-Hydroxykynurenamine + O2 -> Quinoline-4,6-diol + NH3 + H2O2 | cytosol | 1.4.3.4 | halc:EY643_07630 | -
2-Oxoadipate Dehydrogenase Complex | 2-Oxoadipate + NAD + CoA <-> Glutaryl-CoA + NADH + CO2 | cytosol | 1.2.4.2, 1.8.1.4, 2.3.1.61 | apd:YYY_03975 | -
Indole Acetamide Hydrolase | Indole-3-acetamide + H2O -> Indoleacetate + NH3 | cytosol | 3.5.1.4 | lagg:B0E33_10030 | -

Subsystem: Tryptophan metabolism